Sulfur metabolism in an organism or community that the file does not name
Subsystem of Terrisporobacter.1_gf (freiburgermsu/MSCommunity), a genome-scale metabolic model of an organism or community that the file does not name. It holds 7 reactions and 7 genes.
The model file names no subsystems; reactions are grouped by the subsystem or pathway that their identifiers have in BiGG, VMH, KEGG or MetaCyc, so a group may be only a fragment of its pathway.

- HCN + H2S2O3 ⇌ H+ + Sulfite + Thiocyanate in the cytosol. thiosulfate:cyanide sulfurtranserase (EC 2.8.1.1), encoded by a039c1ac15b3f4bc5cf1db8a5f1cc0fd_347.
- 6 H+ + Sulfite + 6 Reducedferredoxin → 3 H2O + H2S + 6 Oxidizedferredoxin in the cytosol. Hydrogen-sulfide:ferredoxin oxidoreductase (EC 1.8.7.1), encoded by a039c1ac15b3f4bc5cf1db8a5f1cc0fd_1818.
- NH3 + H+ + 2-Oxobutyrate + H2S → H2O + Homocysteine in the cytosol. L-homocysteine hydrogen-sulfide-lyase (deaminating; 2-oxobutanoate-forming) (EC 4.4.1.2), no gene assigned.
- 3 NADPH + 3 H+ + Sulfite → 3 H2O + 3 NADP + H2S in the cytosol. hydrogen-sulfide:NADP+ oxidoreductase (EC 1.8.1.2, 1.8.2.2), no gene assigned.
- H2O + 3-phosphoadenylylsulfate → Phosphate + APS in the cytosol. 3'-Phospho-5'-adenylyl sulfate 3'-phosphohydrolase (EC 3.1.3.7), encoded by a039c1ac15b3f4bc5cf1db8a5f1cc0fd_4173.
- APS + FADH2 → FAD + AMP + 2 H+ + Sulfite in the cytosol. AMP,sulfite:acceptor oxidoreductase (adenosine-5'-phosphosulfate-forming) (EC 1.8.99.2), encoded by a039c1ac15b3f4bc5cf1db8a5f1cc0fd_4825 and a039c1ac15b3f4bc5cf1db8a5f1cc0fd_3467.
- 3-phosphoadenylylsulfate + trdrd → Adenosine 3-5-bisphosphate + H+ + Sulfite + trdox in the cytosol. adenosine 3',5'-bisphosphate,sulfite:oxidized-thioredoxin oxidoreductase (3'-phosphoadenosine-5'-phosphosulfate -forming) (EC 1.8.4.8), encoded by a039c1ac15b3f4bc5cf1db8a5f1cc0fd_343 or a039c1ac15b3f4bc5cf1db8a5f1cc0fd_3342.